ModelinRefCondition_uagmda_c (bgoli/cbmpy-dev): Anaplerotic Reactions
Organism: an organism or community that the file does not name
3 reactions.
The model file names no subsystems; reactions are grouped by the subsystem or pathway that their identifiers have in BiGG, VMH, KEGG or MetaCyc, so a group may be only a fragment of its pathway.

1. phosphoenolpyruvate carboxylase, EC 4.1.1.31
   CO2 + H2O + Phosphoenolpyruvate -> H+ + Phosphate + Oxaloacetate  (cytosol)

2. inorganic diphosphatase, EC 3.6.1.1
   H2O + Diphosphate -> H+ + 2 Phosphate  (cytosol)

3. malic enzyme (NAD), EC 1.1.1.38, 1.1.1.39
   NADP+ + L-Malate -> CO2 + NADPH + Pyruvate  (cytosol)